Glycerolipid metabolism - Sinorhizobium meliloti BL225C
KEGG pathway smq00561
Organism: Sinorhizobium meliloti BL225C (Prokaryotes > Bacteria > Alphaproteobacteria > Sinorhizobium)
The steps and any description are KEGG's general ones. This genome's genes are matched to them by orthology.
Class: Metabolism > Lipid metabolism

[Reactions]
1-Acyl-sn-glycerol 3-phosphate => Phosphatidate. Phosphatidate + CoA <=> 1-Acyl-sn-glycerol 3-phosphate + Acyl-CoA (R02241, EC 2.3.1.51). Catalysed by 1-acyl-sn-glycerol-3-phosphate acyltransferase: SinmeB_2489.
UDP-glucose => UDP-6-sulfoquinovose. UDP-glucose + Sulfite <=> UDP-6-sulfoquinovose + H2O (R05775, EC 3.13.1.1). Catalysed by UDP-sulfoquinovose synthase: SinmeB_2576.
Glycerol => sn-Glycerol 3-phosphate. ATP + Glycerol <=> ADP + sn-Glycerol 3-phosphate (R00847, EC 2.7.1.30). Catalysed by glycerol kinase: SinmeB_3540.
Acyl phosphate + sn-Glycerol 3-phosphate => 1-Acyl-sn-glycerol 3-phosphate. Acyl phosphate + sn-Glycerol 3-phosphate <=> 1-Acyl-sn-glycerol 3-phosphate + Orthophosphate (R12241, EC 2.3.1.275). Catalysed by acyl phosphate:glycerol-3-phosphate acyltransferase: SinmeB_0929.
1,2-Diacyl-sn-glycerol => Phosphatidate. ATP + 1,2-Diacyl-sn-glycerol <=> ADP + Phosphatidate (R02240, EC 2.7.1.107). Catalysed by diacylglycerol kinase (ATP): SinmeB_1632.
Digalactosyl-diacylglycerol => 1,2-Diacyl-3-beta-D-galactosyl-sn-glycerol. Digalactosyl-diacylglycerol + H2O <=> 1,2-Diacyl-3-beta-D-galactosyl-sn-glycerol + D-Galactose (R04470, EC 3.2.1.22). Catalysed by alpha-galactosidase: SinmeB_4678, SinmeB_4673.
Glycerol <=> Glycerone. Glycerol + NAD+ <=> Glycerone + NADH + H+ (R01034, EC 1.1.1.6). Catalysed by glycerol dehydrogenase: SinmeB_2381.
Glycerone => Glycerone phosphate. Phosphoenolpyruvate + Glycerone <=> Pyruvate + Glycerone phosphate (R01012, EC 2.7.1.121). Catalysed by phosphoenolpyruvate---glycerone phosphotransferase subunit DhaK: SinmeB_4362, SinmeB_4364; phosphoenolpyruvate---glycerone phosphotransferase subunit DhaL: SinmeB_4363, SinmeB_4365.
D-Glyceraldehyde <=> D-Glycerate. D-Glyceraldehyde + NAD+ + H2O <=> D-Glycerate + NADH + H+ (R01752, EC 1.2.1.3). Catalysed by aldehyde dehydrogenase (NAD+): SinmeB_5059, SinmeB_2333, SinmeB_3859.
D-Glycerate => 2-Phospho-D-glycerate. D-Glycerate + ATP <=> 2-Phospho-D-glycerate + ADP (R08572, EC 2.7.1.165). Catalysed by glycerate 2-kinase: SinmeB_4842, SinmeB_3061, SinmeB_6280.
Glycerol <=> D-Glyceraldehyde. Glycerol + NADP+ <=> D-Glyceraldehyde + NADPH + H+ (R01041, EC 1.1.1.2). Catalysed by alcohol dehydrogenase (NADP+): SinmeB_2523.
Acyl-[acyl-carrier protein] => Acyl phosphate. Acyl-[acyl-carrier protein] + Orthophosphate <=> Acyl phosphate + Acyl-carrier protein (R12240, EC 2.3.1.274). Catalysed by phosphate acyltransferase: SinmeB_0848.

[Compounds on the reference map, across all species]
UDP-glucose; Acyl-CoA; sn-Glycerol 3-phosphate; D-Glucose 1-phosphate; Glycerone phosphate; Glycerol; Fatty acid; Acyl-[acyl-carrier protein]; Glycerone; 3-Phospho-D-glycerate; D-Glycerate; Phosphatidate; Triacylglycerol; D-Glyceraldehyde; 2-Phospho-D-glycerate; 1,2-Diacyl-sn-glycerol; 1-Acyl-sn-glycerol 3-phosphate; 3-Hydroxypropanal; 1-Acylglycerol; Acyl phosphate; Propane-1,3-diol; 1,2-Diacyl-3-beta-D-galactosyl-sn-glycerol; 3-D-Glucosyl-1,2-diacylglycerol; 2-Acyl-3-O-(beta-D-galactosyl)-sn-glycerol; 1,2-Diacyl-3-[3-(alpha-D-N-acetylneuraminyl)-beta-D-galactosyl]-sn-glycerol; 3-beta-D-Galactosyl-sn-glycerol; Digalactosyl-diacylglycerol; Acyl1-monogalactosyl-diacylglycerol; Diglucosyldiacylglycerol; Glycerophosphoglycoglycerolipid; Lipoteichoic acid; 1,2-Diacyl-3-alpha-D-glucosyl-sn-glycerol; alpha-Kojibiosyldiacylglycerol; UDP-6-sulfoquinovose; Sulfoquinovosyldiacylglycerol; Glycerophosphoglycoglycerolipid; Lipoteichoic acid; 1,2-Diacyl-3-O-[beta-D-galactosyl-(1->6)-beta-D-galactosyl]-sn-glycerol

[Related pathways]
Glycolysis / Gluconeogenesis; Fatty acid degradation; Glycerophospholipid metabolism
